Cardiolipin Biosynthesis CL(11:0/i-13:0/16:0/17:0) (SMP0261583)

Organism: Mus musculus
Category: Metabolite Pathway / Metabolic

Reactions among these elements
1. Dihydroxyacetone phosphate + NADH => Glycerol 3-phosphate + NAD; enzyme: Glycerol-3-phosphate dehydrogenase [NAD(+)], cytoplasmic (Gpd1)

Proteins
Glycerol-3-phosphate dehydrogenase [NAD(+)], cytoplasmic (Gpd1, P13707); Glycerol-3-phosphate dehydrogenase [NAD(+)], cytoplasmic (Gpd1, Q5DTS5); 1-Acyl-sn-glycerol-3-phosphate acyltransferase epsilon (Agpat5, Q9D1E8); 1-acyl-sn-glycerol-3-phosphate acyltransferase epsilon (Agpat5, Q8CGN6); Phosphatidate cytidylyltransferase 2 (Cds2, Q99L43); Phosphatidate cytidylyltransferase 2 (Cds2, Q6NSU1); CDP-diacylglycerol--glycerol-3-phosphate 3-phosphatidyltransferase, mitochondrial (Pgs1, Q8BHF7); CDP-diacylglycerol--glycerol-3-phosphate 3-phosphatidyltransferase, mitochondrial (Pgs1, Q8R4R7); Phosphatidylglycerophosphatase and protein-tyrosine phosphatase 1 (Ptpmt1, Q66GT5); Phosphatidylglycerophosphatase and protein-tyrosine phosphatase 1 (Ptpmt1, Q9D622); Glycerol-3-phosphate acyltransferase; Cardiolipin synthase

Genes in the diagram
Gpam, Crls1

Metabolites
Coenzyme A; Cytidine monophosphate; Cytidine triphosphate; Dihydroxyacetone phosphate; Glycerol 3-phosphate; Hydrogen Ion; Isotridecanoyl-CoA; NAD; NADH; PG(16:0/16:0); Phosphate; Pyrophosphate; Undecanoyl-CoA; Water

Summary
Cardiolipin (CL) is an important component of the inner mitochondrial membrane where it constitutes about 20% of the total lipid composition. It is essential for the optimal function of numerous enzymes that are involved in mitochondrial energy metabolism (Wikipedia). Cardiolipin biosynthesis occurs mainly in the mitochondria, but there also exists an alternative synthesis route for CDP-diacylglycerol that takes place in the endoplasmic reticulum. This second route may supplement this pathway. All membrane-localized enzymes are coloured dark green in the image. First, dihydroxyacetone phosphate (or glycerone phosphate) from glycolysis is used by the cytosolic enzyme glycerol-3-phosphate dehydrogenase [NAD(+)] to synthesize sn-glycerol 3-phosphate. Second, the mitochondrial outer membrane enzyme glycerol-3-phosphate acyltransferase esterifies an acyl-group to the sn-1 position of sn-glycerol 3-phosphate to form 1-acyl-sn-glycerol 3-phosphate (lysophosphatidic acid or LPA). Third, the enzyme 1-acyl-sn-glycerol-3-phosphate acyltransferase converts LPA into phosphatidic acid (PA or 1,2-diacyl-sn-glycerol 3-phosphate) by esterifying an acyl-group to the sn-2 position of the glycerol backbone. PA is then transferred to the inner mitochondrial membrane to continue cardiolipin synthesis. Fourth, magnesium-dependent phosphatidate cytidylyltransferase catalyzes the conversion of PA into CDP-diacylglycerol. Fifth, CDP-diacylglycerol--glycerol-3-phosphate 3-phosphatidyltransferase synthesizes phosphatidylglycerophosphate (PGP). Sixth, phosphatidylglycerophosphatase and protein-tyrosine phosphatase dephosphorylates PGP to form phosphatidylglycerol (PG). Last, cardiolipin synthase catalyzes the synthesis of cardiolipin by transferring a phosphatidyl group from a second CDP-diacylglycerol to PG. It requires a divalent metal cation cofactor.

References
PMID 3027100, PMID 3755721, PMID 3015943, PMID 1721057, PMID 16682971, PMID 16141072